bg11-EX_photon_e:95.61-control_28Context_Model (extrevaro/e-merlin): Inorganic Ion Transport and Metabolism
Organism: an organism or community that the file does not name
14 reactions and 48 genes.
The model file names no subsystems; reactions are grouped by the subsystem or pathway that their identifiers have in BiGG, VMH, KEGG or MetaCyc, so a group may be only a fragment of its pathway.

1. O2 transport via diffusion (periplasm) (O2tpp)
   O2 [periplasm] ⇌ O2 [cytosol]

2. Potassium transport in via proton symport (periplasm) (Kt2pp)
   H+ [periplasm] + Potassium [periplasm] → H+ [cytosol] + Potassium [cytosol]
   Genes: SGL_RS09315 and SGL_RS13035 and SGL_RS16795

3. Sulfate transport via ABC system (periplasm) (SULabcpp), EC 3.6.3.25
   H2O [cytosol] + ATP C10H12N5O13P3 [cytosol] + Sulfate [periplasm] → ADP C10H12N5O10P2 [cytosol] + H+ [cytosol] + Phosphate [cytosol] + Sulfate [cytosol]
   Genes: SGL_RS17140 and SGL_RS17150 and SGL_RS17155 and SGL_RS17160

4. Calcium (Ca+2) transport out via proton antiport (periplasm) (CA2t3pp)
   H+ [periplasm] + Calcium [cytosol] → H+ [cytosol] + Calcium [periplasm]
   Genes: SGL_RS10015

5. Molybdate transport via ABC system (periplasm) (MOBDabcpp), EC 3.6.3.29
   H2O [cytosol] + ATP C10H12N5O13P3 [cytosol] + Molybdate [periplasm] → ADP C10H12N5O10P2 [cytosol] + H+ [cytosol] + Phosphate [cytosol] + Molybdate [cytosol]
   Genes: SGL_RS16430 and SGL_RS16435

6. Iron (II) transport via ABC system (periplasm) (FE2abcpp)
   H2O [cytosol] + ATP C10H12N5O13P3 [cytosol] + Fe2+ [periplasm] → ADP C10H12N5O10P2 [cytosol] + H+ [cytosol] + Phosphate [cytosol] + Fe2+ [cytosol]
   Genes: SGL_RS05125

7. Iron (III) transport via ABC system (periplasm to cytoplasm) (FE3abcpp), EC 3.6.3.30
   H2O [cytosol] + ATP C10H12N5O13P3 [cytosol] + Iron (Fe3+) [periplasm] → ADP C10H12N5O10P2 [cytosol] + H+ [cytosol] + Phosphate [cytosol] + Iron (Fe3+) [cytosol]
   Genes: (SGL_RS03245 and SGL_RS10355 and SGL_RS12585 and SGL_RS15495) or (SGL_RS09035 and SGL_RS09040 and SGL_RS09045 and SGL_RS10355)

8. Sodium transport out via proton antiport (cytoplasm to periplasm) (NAt3pp)
   H+ [periplasm] + Sodium [cytosol] ⇌ H+ [cytosol] + Sodium [periplasm]
   Genes: SGL_RS04015 or SGL_RS08850 or SGL_RS11825 or SGL_RS14155 or SGL_RS14400 or SGL_RS14920

9. Magnesium (Mg+2) ABC transporter (ubtake, periplasm) (MG2uabcpp), EC 3.6.3.2
   H2O [cytosol] + ATP C10H12N5O13P3 [cytosol] + Magnesium [periplasm] → ADP C10H12N5O10P2 [cytosol] + H+ [cytosol] + Phosphate [cytosol] + Magnesium [cytosol]
   Genes: SGL_RS06105 and SGL_RS13435

10. Phosphate transport via ABC system (uptake, periplasm) (PIuabcpp), EC 3.6.3.27
   H2O [cytosol] + ATP C10H12N5O13P3 [cytosol] + Phosphate [periplasm] → ADP C10H12N5O10P2 [cytosol] + H+ [cytosol] + 2 Phosphate [cytosol]
   Genes: (SGL_RS08390 and SGL_RS08395 and SGL_RS08400 and SGL_RS08405) or (SGL_RS14180 and SGL_RS14185 and SGL_RS14190 and SGL_RS14195 and SGL_RS14200 and SGL_RS14205 and SGL_RS15060)

11. Zinc (Zn+2) ABC transporter, efflux (periplasm) (ZN2abcpp), EC 3.6.3.5
   H2O [cytosol] + ATP C10H12N5O13P3 [cytosol] + Zinc [cytosol] → ADP C10H12N5O10P2 [cytosol] + H+ [cytosol] + Phosphate [cytosol] + Zinc [periplasm]
   Genes: SGL_RS16085 or SGL_RS16100

12. Zinc (Zn+2) transport via ABC system (periplasm) (ZNabcpp), EC 3.6.3.5
   H2O [cytosol] + ATP C10H12N5O13P3 [cytosol] + Zinc [periplasm] → ADP C10H12N5O10P2 [cytosol] + H+ [cytosol] + Phosphate [cytosol] + Zinc [cytosol]
   Genes: SGL_RS04620 and SGL_RS04625 and SGL_RS04630

13. Cobalt (Co+2) ABC transporter (periplasm) (COBALT2abcpp)
   H2O [cytosol] + ATP C10H12N5O13P3 [cytosol] + Co2+ [cytosol] → ADP C10H12N5O10P2 [cytosol] + H+ [cytosol] + Phosphate [cytosol] + Co2+ [periplasm]
   Genes: SGL_RS16085 or (SGL_RS08060 and SGL_RS10365 and SGL_RS13290 and SGL_RS14425 and SGL_RS14430 and SGL_RS14435)

14. Cobalt II transport via ABC system periplasm I (Cobalt2abcppI)
   H2O [cytosol] + ATP C10H12N5O13P3 [cytosol] + Co2+ [periplasm] → ADP C10H12N5O10P2 [cytosol] + H+ [cytosol] + Phosphate [cytosol] + Co2+ [cytosol]
   Genes: SGL_RS08060 and SGL_RS10365 and SGL_RS13290 and SGL_RS14425 and SGL_RS14430 and SGL_RS14435

Genes: SGL_RS09315, SGL_RS13035, SGL_RS16795, SGL_RS17140, SGL_RS17150, SGL_RS17155, SGL_RS17160, SGL_RS16085, SGL_RS16100, SGL_RS08060, SGL_RS10365, SGL_RS13290, SGL_RS14425, SGL_RS14430, SGL_RS14435, SGL_RS10015, SGL_RS16430, SGL_RS16435, SGL_RS05125, SGL_RS03245, SGL_RS10355, SGL_RS12585, SGL_RS15495, SGL_RS09035, SGL_RS09040, SGL_RS09045, SGL_RS04015, SGL_RS08850, SGL_RS11825, SGL_RS14155, SGL_RS14400, SGL_RS14920, SGL_RS06105, SGL_RS13435, SGL_RS04620, SGL_RS04625, SGL_RS04630, SGL_RS08390, SGL_RS08395, SGL_RS08400, SGL_RS08405, SGL_RS14180, SGL_RS14185, SGL_RS14190, SGL_RS14195, SGL_RS14200, SGL_RS14205, SGL_RS15060